AGORA2 Klebsiella oxytoca KCTC 1686: CoA synthesis
Organism: Klebsiella oxytoca KCTC 1686
12 reactions and 12 genes.
Reactions are grouped by the subsystem they have in other AGORA2 strains.

1. 2 dehydropantoate formaldehyde lyase 3 methyl 2 oxobutanoate forming (2DHPL)
   2-Dehydropantoate <-> 3-methyl-2-oxobutanoate + formaldehyde  (cytoplasm)
   Genes: g.23273.CDS.1715

2. 3-methyl-2-oxobutanoate hydroxymethyltransferase (MOHMT), EC 2.1.2.11
   3-methyl-2-oxobutanoate + H2O + 5,10-Methylenetetrahydrofolate -> 2-Dehydropantoate + 5,6,7,8-Tetrahydrofolate  (cytoplasm)
   Genes: 1006551.4.peg.2257

3. 2 dehydropantoate 2 reductase (DPRr), EC 1.1.1.169
   2-Dehydropantoate + H+ + NADPH <-> NADP+ + (R)-Pantoate  (cytoplasm)
   Genes: 1006551.4.peg.2541 or 1006551.4.peg.4181

4. pantothenate synthase (PANTS), EC 6.3.2.1
   beta-alanine + ATP + (R)-Pantoate -> AMP + H+ + (R)-Pantothenate + Diphosphate  (cytoplasm)
   Genes: 1006551.4.peg.2256

5. Pantothenate Kinase (PNTK), EC 2.7.1.33
   ATP + (R)-Pantothenate -> D-4-Phosphopantothenate + ADP + H+  (cytoplasm)
   Genes: 1006551.4.peg.1581

6. Phosphopantothenate-Cysteine Ligase (PPNCL3), EC 6.3.2.-, 6.3.2.5
   D-4-Phosphopantothenate + ATP + L-cysteine -> N-((R)-4-Phosphopantothenoyl)-L-cysteine + AMP + H+ + Diphosphate  (cytoplasm)
   Genes: 1006551.4.peg.1194

7. Phosphopantothenoylcysteine Decarboxylase (PPCDC), EC 4.1.1.36
   N-((R)-4-Phosphopantothenoyl)-L-cysteine + H+ -> CO2 + Pantetheine 4-phosphate  (cytoplasm)
   Genes: 1006551.4.peg.1194

8. Phosphopantetheine Adenylyltransferase (Ec 2.7.7.3) (PTPAT)
   ATP + H+ + Pantetheine 4-phosphate -> Dephospho-CoA + Diphosphate  (cytoplasm)
   Genes: 1006551.4.peg.1189

9. Dephospho Coenzyme A Kinase (DPCOAK), EC 2.7.1.24
   ATP + Dephospho-CoA -> ADP + CoA + H+  (cytoplasm)
   Genes: 1006551.4.peg.2210

10. (R)-4-Phosphopantothenate:L-Cysteine Ligase Ec:6.3.2.5 (r0671)
   D-4-Phosphopantothenate + CTP + L-cysteine -> N-((R)-4-Phosphopantothenoyl)-L-cysteine + CMP + H+ + Diphosphate  (cytoplasm)
   Genes: g.23273.CDS.1333

11. acyl-carrier protein synthase (ACPS1), EC 2.7.8.7
   apoprotein + CoA -> acyl carrier protein + H+ + adenosine 3,5-bismonophosphate(4-)  (cytoplasm)
   Genes: g.23273.CDS.5371

12. [acyl-carrier-protein] phosphodiesterase (ACPpds), EC 3.1.4.14
   acyl carrier protein + H2O -> apoprotein + H+ + Pantetheine 4-phosphate  (cytoplasm)
   Genes: g.23273.CDS.2449